Protein Acetylation and Deacetylation in Bacteria in an organism or community that the file does not name
Subsystem of iMR539_curated (GabYvonDurocher/etcGEMs), a genome-scale metabolic model of an organism or community that the file does not name. It holds 3 reactions and 1 gene.

1. Propinol adenylate:CoA ligase (AMP-forming), EC 6.2.1.1, 6.2.1.17
   CoA + Propionyladenylate => AMP + Propionyl-CoA  (cytosol)
   Genes: MMP0148

2. Propanoate:CoA ligase (ADP-forming), EC 6.2.1.13
   CoA + ATP + Propionate <=> Phosphate + ADP + Propionyl-CoA  (cytosol)
   Genes: MMP0148

3. Propanoate:CoA ligase (AMP-forming), EC 6.2.1.1, 6.2.1.17
   PPi + Propionyladenylate => H+ + ATP + Propionate  (cytosol)
   Genes: MMP0148